[2Fe-2S] iron-sulfur cluster biosynthesis in an organism or community that the file does not name
Subsystem of UTI89 (AuReMe/MeneVal), a genome-scale metabolic model of an organism or community that the file does not name. It holds 3 reactions and 4 genes.

1. cysteine desulfurase (RXN-14385)
   L-cysteine + a [cysteine desulfurase]-S-sulfanyl-[disordered-form scaffold protein] complex → L-alanine + an S-sulfanyl-[cysteine desulfurase]-S-sulfanyl-[disordered-form scaffold protein] complex  (cytosol)
   Genes: (UTI89_C3183) or (UTI89_C2852) or (UTI89_C1872)

2. cysteine desulfurase (RXN-15881)
   L-cysteine + an [L-cysteine desulfurase] → L-alanine + an S-sulfanyl-[L-cysteine desulfurase]  (cytosol)
   Genes: (UTI89_C1872) or (UTI89_C2852) or (UTI89_C3183)

3. SufA scaffold protein for iron-sulfur cluster assembly (RXN-14381)
   an S-sulfanyl-[L-cysteine desulfurase] + a [disordered-form [Fe-S] cluster scaffold protein] → an S-sulfanyl-[cysteine desulfurase]-[disordered-form scaffold protein] complex  (cytosol)
   Genes: UTI89_C1876